CP070982 (sDiegoMart/coralme): Folate Metabolism
Organism: an organism or community that the file does not name
9 reactions and 15 genes.
The model file names no subsystems; reactions are grouped by the subsystem or pathway that their identifiers have in BiGG, VMH, KEGG or MetaCyc, so a group may be only a fragment of its pathway.

1. Glycolaldehyde dehydrogenase (GCALDD), EC 1.2.1.21, 1.2.1.-
   H2O + NAD+ + Glycolaldehyde -> 2 H+ + NADH + Glycolate  (cytosol)
   Genes: G_PA14_11810 or G_PA14_11810

2. 2-amino-4-hydroxy-6-hydroxymethyldihydropteridine diphosphokinase (HPPK), EC 2.7.6.3
   ATP + 2 Amino 4 hydroxy 6 hydroxymethyl 7 8 dihydropteridine -> H+ + AMP + 2 Amino 4 hydroxy 6 hydroxymethyl 7 8 dihydropteridine diphosphate  (cytosol)
   Genes: G_PA14_62570 or G_PA14_07600

3. Dihydropteroate synthase (FOLD3), EC 2.5.1.15
   4-Aminobenzoate + 2 Amino 4 hydroxy 6 hydroxymethyl 7 8 dihydropteridine diphosphate -> Diphosphate + Dihydropteroate  (cytosol)
   Genes: G_PA14_62850

4. Formyltetrahydrofolate deformylase (FTHFD), EC 3.5.1.10
   10-Formyltetrahydrofolate + H2O -> H+ + Formate + 5,6,7,8-Tetrahydrofolate  (cytosol)
   Genes: G_PA14_56060 or G_PA14_71530

5. Glycine Cleavage System (GLYCL), EC 1.4.4.2, 1.8.1.4, 2.1.2.10
   NAD+ + Glycine + 5,6,7,8-Tetrahydrofolate -> Ammonium + NADH + CO2 + 5,10-Methylenetetrahydrofolate  (cytosol)
   Genes: (G_PA14_68860 and G_PA14_68850 and G_PA14_68870 and G_PA14_43970) or (G_PA14_32985 and G_PA14_33000 and G_PA14_33040 and G_PA14_43970)

6. 5 10 methylenetetrahydrofolatereductase  NADPH (MTHFR3), EC 1.5.1.20
   2 H+ + NADPH + 5,10-Methylenetetrahydrofolate -> NADP+ + 5-Methyltetrahydrofolate  (cytosol)
   Genes: G_PA14_05590

7. Methylenetetrahydrofolate dehydrogenase (NADP) (MTHFD), EC 1.5.1.5, 3.5.4.9
   NADP+ + 5,10-Methylenetetrahydrofolate <-> NADPH + 5,10-Methenyltetrahydrofolate  (cytosol)
   Genes: G_PA14_41350

8. Methenyltetrahydrofolate cyclohydrolase (MTHFC), EC 1.5.1.15, 3.5.4.9, 1.5.1.5
   H2O + 5,10-Methenyltetrahydrofolate <-> 10-Formyltetrahydrofolate + H+  (cytosol)
   Genes: G_PA14_41350

9. 5,10-methylenetetrahydrofolate reductase (NADH) (MTHFR2), EC 1.5.1.20
   2 H+ + NADH + 5,10-Methylenetetrahydrofolate -> NAD+ + 5-Methyltetrahydrofolate  (cytosol)
   Genes: G_PA14_05590